AGORA2 Cutibacterium acnes HL046PA1: Exchange/demand reaction
Organism: Cutibacterium acnes HL046PA1
474 reactions and 111 genes.

1. Demand for ATP, Cytosolic
   ATP + H2O => ADP + H+ + phosphate  (cytosol)

2. DNA replication
   => DNA replication  (cytosol)
   Genes: HMPREF9592_RS05060 and HMPREF9592_RS00150 and (HMPREF9592_RS07515 or WP_002524667.1) and unknown genes and HMPREF9592_RS08665 and HMPREF9592_RS04325 and HMPREF9592_RS08615 and HMPREF9592_RS01780 and HMPREF9592_RS04310 and HMPREF9592_RS07680 and unknown genes and (WP_002516468.1 or WP_002517034.1 or HMPREF9592_RS00080 or HMPREF9592_RS10865) and HMPREF9592_RS04850 and unknown gene and HMPREF9592_RS08660 and unknown gene and (HMPREF9592_RS03895 or WP_032500081.1) and unknown genes and HMPREF9592_RS0111215 and (HMPREF9592_RS08610 or WP_002524570.1)

3. Protein biosynthesis
   => Protein biosynthesis  (cytosol)
   Genes: (HMPREF9592_RS05360 or HMPREF9592_RS09120) and HMPREF9592_RS01375 and HMPREF9592_RS01335 and HMPREF9592_RS01325 and unknown gene and HMPREF9592_RS00710 and HMPREF9592_RS01060 and (HMPREF9592_RS01370 or HMPREF9592_RS09105) and HMPREF9592_RS01345 and HMPREF9592_RS00275 and HMPREF9592_RS10855 and (HMPREF9592_RS01445 or HMPREF9592_RS09295) and HMPREF9592_RS04725 and HMPREF9592_RS01050 and HMPREF9592_RS01350 and HMPREF9592_RS01320 and HMPREF9592_RS06895 and HMPREF9592_RS10805 and HMPREF9592_RS01455 and HMPREF9592_RS01460 and HMPREF9592_RS01195 and HMPREF9592_RS01340 and HMPREF9592_RS01565 and HMPREF9592_RS01470 and HMPREF9592_RS01360 and HMPREF9592_RS01330 and HMPREF9592_RS03340 and HMPREF9592_RS01300 and HMPREF9592_RS08670 and unknown gene and (HMPREF9592_RS0111375 or WP_002517988.1) and HMPREF9592_RS00935 and unknown gene and (HMPREF9592_RS00740 or HMPREF9592_RS09115) and HMPREF9592_RS01365 and HMPREF9592_RS04965 and HMPREF9592_RS07635 and HMPREF9592_RS04720 and HMPREF9592_RS01230 and HMPREF9592_RS04980 and HMPREF9592_RS01395 and HMPREF9592_RS01200 and HMPREF9592_RS01910 and HMPREF9592_RS01280 and HMPREF9592_RS03620 and HMPREF9592_RS10860 and HMPREF9592_RS04495 and HMPREF9592_RS0111395 and HMPREF9592_RS10870 and HMPREF9592_RS01190 and HMPREF9592_RS01065 and HMPREF9592_RS00485 and HMPREF9592_RS01400 and unknown genes and HMPREF9592_RS01355 and HMPREF9592_RS05680 and HMPREF9592_RS01385 and (HMPREF9592_RS09100 or HMPREF9592_RS00840) and HMPREF9592_RS03595 and (HMPREF9592_RS09110 or HMPREF9592_RS01145) and HMPREF9592_RS01380 and HMPREF9592_RS01235 and HMPREF9592_RS01570 and HMPREF9592_RS01045 and HMPREF9592_RS04935 and HMPREF9592_RS01310 and HMPREF9592_RS07770 and HMPREF9592_RS0111550 and HMPREF9592_RS01450 and (HMPREF9592_RS07440 or WP_002518698.1) and HMPREF9592_RS01305 and HMPREF9592_RS09280 and HMPREF9592_RS01390 and HMPREF9592_RS03335 and HMPREF9592_RS01315 and HMPREF9592_RS00900

4. RNA transcription
   => RNA transcription  (cytosol)
   Genes: HMPREF9592_RS00615 and unknown gene and HMPREF9592_RS11985 and HMPREF9592_RS01465 and HMPREF9592_RS04260 and unknown gene and (WP_002520215.1 or HMPREF9592_RS00845) and HMPREF9592_RS00915 and unknown gene and HMPREF9592_RS01210 and HMPREF9592_RS01205 and unknown gene and HMPREF9592_RS08905

Boundary reactions, cytosol, leaves the system: 4-Hydroxy-benzyl alcohol; 5-deoxyribose; 5-Methylthio-D-ribose; S-Adenosyl-4-methylthio-2-oxobutanoate; Hydroquinone; Sodium; Biotin; 5-Deoxyadenosine; L-homocysteine; teichuronic acid (GlcA + GalNac, 45 repeating unit); [ThiS protein].

Boundary reactions, cytosol, both ways: 4,5-dihydroxy-2,3-pentanedione; Produced biomass; Peptidoglycan polymer (n-1 subunits); Sulfur; Thiocarboxy-[ThiS protein].

Boundary reactions, extracellular space, both ways: 1-hydroxy S-ibuprofen; 1-hydroxy S-ibuprofen-glucuronide; 1-OH-midazolam-glucuronide; 1-OH-midazolam; 2-Demethylmenaquinone 8; 2-hydroxy-atorvastatin-acid / ortho-hydroxy-atorvastatin acid; 2-hydroxy-atorvastatin-acyl-glucuronide; 2-hydroxy-atorvastatin-lactone / ortho-hydroxy-atorvastatin lactone; 2-hydroxy-atorvastatin-lactone-glucuronide; 2-hydroxy-S-ibuprofen; 2-hydroxy S-ibuprofen-glucuronide; 2-Hydroxycarbamazepine; 2-Hydroxy Carbamazepine Glucuronide; 2-Hydroxymetronidazole; 2-Hydroxymetronidazole Glucuronide; 3-hydroxy S-ibuprofen; 3-hydroxy S-ibuprofen-glucuronide; 3-methoxy-acetaminophen; 3-Hydroxycarbamazepine; 3-Hydroxy Carbamazepine Glucuronide; 3-Hydroxydesloratadine; 3-Hydroxydesloratadine Glucuronide; 3-Hydroxy N-Desethylamiodarone (3-Hydroxy_MDEA) (M8); 3-Hydroxy N-Desethylamiodarone Glucuronide (3-Hydroxy_MDEA_Glc) (M15); 3-Hydroxymorphinan; 3-Hydroxymorphinan O-Glucuronide; 4-Amino-5-hydroxymethyl-2-methylpyrimidine; 4-Dehydroxytempol; 4-Dehydroxytempol 1-O-Glucuronide; 4-OH-midazolam-glucuronide; 4-Hydroxydiclofenac; 4-Hydroxydiclofenac Glucuronide; 4-Hydroxybenzyl Ketoprofen; 4-Hydroxybenzyl Ketoprofen Glucuronide; 4-Hydroxy Levamisole (M1); 4-Hydroxy Levamisole Glucuronide; 4-Hydroxymethamphetamine; 4-Hydroxymethamphetamine Glucuronide; 4-Hydroxypropanolol; 4-Hydroxypropranolol Glucuronide; 4-Hydroxytriazolam; 4-Hydroxy Triazolam Glucuronide; 4-Hydroxyvoriconazole; 4-Hydroxyvoriconazole Glucuronide; 4-OH-midazolam; 5-Hydroxy-Sulfapyridine; 5-Hydroxy-Sulfapyridine-O-Glucuronide; 5-hydroxy-fluvastatin; 5-hydroxy-fluvastatin-glucuronide; 6-beta-OH-gliclazide; 6-beta-OH-gliclazide-glucuronide; 6-hydroxy-fluvastatin; 6-hydroxy-fluvastatin-glucuronide; 7-beta-OH-gliclazide; 7-beta-OH-gliclazide-glucuronide; 7-hydroxy-Efavirenz; 7-hydroxy-Efavirenz Glucuronide; 8,14-Dihydroxyefavirenz; 8,14-Dihydroxyefavirenz Glucuronide; 8-hydroxy-Efavirenz; 8-hydroxy-Efavirenz Glucuronide; N-Hydroxylated Phenacetin; N-Hydroxylated Phenacetin Glucuronide; R-6-Hydroxywarfarin; R-6-Hydroxywarfarin Glucuronate; R-7-Hydroxywarfarin; R-7-Hydroxy Warfarin Glucuronate; R-8-Hydroxywarfarin; R-8-Hydroxywarfarin Glucuronate; S-4-Hydroxywarfarin; S-4-Hydroxywarfarin Glucuronate; S-6-Hydroxywarfarin; S-6-Hydroxywarfarin Glucuronate; Acetate; Acetyl 4-Aminobenzoylglycine; Acetyl 4-Aminobenzoylglycine Glucuronide; N-acetyl-D-glucosamine; acetaminophen/ paracetamol; Acetaminophen Glucuronide; Acetaminophen glucuronide; (R)-Acetoin; Adenine; Adenosylcobalamin; D-alanine; L-alanine; L-alanyl-L-aspartate; L-alanyl-L-glutamine; L-alanyl-L-glutamate; L-alanylglycine; L-alanyl-L-histidine; L-alanyl-L-leucine; L-alanyl-L-threonine; Allantoin; 4-Hydroxyalprazolam; 4-Hydroxyalprazolam Glucuronide; Alpha-Hydroxyalprazolam; Alpha-Hydroxyalprazolam Glucuronide; Desmethylalfentanil (AM14); Desmethylalfentanil Glucuronide (AM14 Glucuronide); AM1c (cyclosporine); AM1c-glucuronide (cyclosporine); N-(4-Hydroxyphenyl)Propanamide (AM5); N-(4-Hydroxyphenyl)Propanamide Glucuronide (AM5 Glucuronide); Desmethylnoralfentanil (AM6); Desmethylnoralfentanil Glucuronide (AM6 Glucuronide); Amiodarone; Carboxylamiodarone (M12); Carboxylamiodarone Glucuronide (M19); Amiodarone Glucuronide (M16); 4-Aminobenzoylglycine; 4-Aminobenzoylglycine Glucuronide; Oxidation Product Of M3 M6; Amantadine M6 Glucuronide; D-Arabinose; Arbutin; L-arginine; L-asparagine; atorvastatin-acid; atorvastatin-acyl-glucuronide / G2; atorvastatin-ether-glucuronide -G1; atorvastatin-lactone; atorvastatin-lactone-ether-glucuronide / G3; (Bis-(P-Hydroxyphenyl)-Pyridyl-2-Methane; Bis-(P-Hydroxy-Phenyl)-Pyridyl-2-Methane Glucuronide; BILR 355; BILR M10; BILR M12; BILR M14; BILR M15; BILR M16; BILR M7; Bosentan; Bosentan Glucuronide; Biotin; benzoate; Benzoic Acid Glucuronide; calcium(2+); S-carboxy ibuprofen; S-carboxy ibuprofen glucuronide; Cob(I)alamin; Cob(II)alamin; Carbamazepine; Carbamazepine Glucuronide; Cadmium; CD6168; CD6168 Glucuronide; cellobiose; L-cysteinylglycine; Chloramphenicol; Chloramphenicol 3-Glucuronide.

Boundary reactions, extracellular space, both ways: Citrate; Chloride; Celecoxib; Carboxycelecoxib; Carboxycelecoxib Glucuronide; Celecoxib Glucuronide; Clopidogrel Carboxylic Acid; Clopidogrel Acyl-Beta-D-Glucuronide; Carbon dioxide; Co2+; cerivastatin-M1; cerivastatin-M23; cytosine; Cu2+; cerivastatin-M1-glucuronide; cerivastatin-M23-glucuronide; L-cysteine; Deaminated Amiodarone (M5); Deaminated Amiodarone Glucuronide (M14); Diclofenac; Diclofenac Acyl Glucuronide; Di-N-Desethylamiodarone (DDEA); Di-N-Desethylamiodarone Glucuronide Conjugate (DDEA_Glc); Desmethylastemizole; Desmethylastemozole Glucuronide; Gemcitabine; 2,2-Difluorodeoxyuridine; Digoxin; Digoxin 16-Glucuronide; Deleobuvir; Deleobuvir Glucuronide; Dimethyl sulfide; Dimethyl sulfoxide; 5-O-Desmethyl Donepezil; 6-O-Desmethyldonepezil; Donepezil Metabolite M11; Donepezil Metabolite M12; Donepezil Metabolite M13; Donepezil Metabolite M14; Donepezil Metabolite M9; Etravarine Dihydroxylated (M4, M5, M6); Etravarine Dihydroxylated Glucuronide; Dihydroxyvoriconazole; Dihydroxyvoriconazole Glucuronide; 2-deoxy-D-ribose; Dextrorphan; Dextrorphan O-Glucuronide; Efavirenz; Efavirenz Glucuronide; Eltrombopag; Eltrombopag Glucuronide (M2); Eltrombopag M3 (Glucuronide Conjugate); Eltrombopag M4 (Glucuronide Conjugate); Estradiol c; 17beta-estradiol 3-glucosiduronic acid; Estriol c; 16-Glucuronide-estriol; Estrone cytosol; estrone 3-glucosiduronic acid; Ezetimibe; Ezetimibe Glucuronide; Fe2+; Fe3+; Formate; D-Fructose; fluvastatin; fluvstatin-glucuronide; des-isopropyl-dihydro-fluvastatin-tetranor; des-isopropyl-dihydro-fluvastatin-tetranor-glucuronide; D-Galactose; galactitol; D-Glucosamine; glycolaldehyde; glucuronide-conjugate of 3-methoxy-acetaminophen; D-glucose; D-glucuronate; Galantamine; Galantamine Glucuronide; Glycine; Glycyl-L-asparagine; Glycyl-L-aspartate; glycine betaine; Glycerol; Glycerol 3-phosphate; Gly-Cys; Glycyl-L-glutamine; Glycyl-L-glutamate; Glycylleucine; Glycyl-L-methionine; Glycylphenylalanine; Glycylproline; Glycyl-L-tyrosine; Gemfibrozil; Gemfibrozil 1-O-Beta-Glucuronide; Gemfibrozil M1 (4-Ring Hydroxylated Metabolite); Gemfibrozil M2 (Benzyl Alcohol Metabolite); Gemfibrozil M3 (Benzoic Acid Metabolite); M3 Glucuronide; M2 Glucuronide; M1 Glucuronide; glucuronide-thiomethyl-acetaminophen conjugate; proton; Water; Hydrogen sulfide; Hg2+; Hesperetin; Hesperetin 3,7-Diglucuronide; Hesperetin 3-O-Glucuronide (Aglycone Of Hesperidin); Hesperetin 3-O-Sulfate; Hesperetin 3-O-Glucuronide 7-Sulfate; Hesperetin 7-O-Glucuronide (Aglycone Of Hesperidin); Hesperetin 7-O-Sulfate; Hesperetin 7-O-Glucuronide 3-Sulfate; Hypoxanthine; ibuprofen-S; ibuprofen acyl glucuronide; L-isoleucine; Indomethacin; Indomethacin Glucuronide; Indole; myo-inositol; Indinavir; Indanyl Glucuronide M1; Isosorbide 5-Mononitrate; Isosorbide 5-Mononitrate 2-Beta-D-Glucuronide; potassium; Ketoprofen (2-(3-Benzoylphenyl)Propionic Acid); Ketoprofen Glucuronide; D-lactate; L-lactate; Lactulose; L-leucine; Losartan-E3174/ losartan-M6; Losartan; Losartan-N1-glucuronide; Losartan-M4 (glucuronide derivative); Losartan-N2-glucuronide / Losartan-M7; L-lysine; Maltose; Maltohexaose; maltotriose; D-Mannose; Midazolam; Midazolam Glucuronide; Midazolam-Glucuronide; D-Methionine; L-methionine; L-methionyl-L-alanine; L-methionine-R-sulfoxide; L-Methionine Sulfoxide.

Boundary reactions, extracellular space, both ways: magnesium; Misonidazole; Misonidazole Glucuronide; Mn2+; D-Mannitol; Menaquinone 8; Morphine; Morphine 3-Glucuronide; Morphine 6-Glucuronide; Metronidazole; Metronidazole Beta-D-Glucuronide; Nitrous oxide; Sodium; Nicotinate; Nicotinamide; Ammonium; NMN; Nitric oxide; Nitrite; Nitrate; Nisoldipine (M5); Nisoldipine (M5) Glucuronide; Norverapamil; Norverapamil Glucuronide; O2; O-Desmethylepigalantamine; O-Desmethylepigalantamine Glucuronide; O-Desmethylgalantamine; O-Desmethylgalantamine Glucuronide; Etravarine Monohydroxylated (M1, M2, M3); Etravarine Monohydroxylated Glucuronide (M7); P-Hydroxyphenobarbital; Phenobarbital O-Glucuronide; Ornithine; oxalate(2-); Lead; L-phenylalanine; Protoheme; p-hydroxyphenylpropionic acid; 3-(3-Hydroxyphenyl)Propionate Glucuronide; Phenacetin Glucuronide; hydrogenphosphate; Pimelate; (R)-Pantothenate; Propionate; Diphosphate; L-proline; Probenecid; Probenecid Acyl Beta-D-Glucuronide; Prontosil; Prontosil Glucuronide; Propranolol; Propranolol Glucuronide; Paroxetine Mi; Paroxetine Mii; Paroxetine Mii Glucuronide; Paroxetine Mi Glucuronide; pitavastatin; pitavastatin-glucuronide; pravastatin; pravastatin glucuronide; Pyridoxine; Ubiquinone-8; R406; Lactam N-Glucuronide Of R406; R529; Glucuronide R529; Regorafenib; regorafenib-N-ß-glucuronide; Repaglinide; Repaglinide Acyl-Beta-D-Glucuronide; D-ribose; Riboflavin; SKF 104557 (N-Despropyl Ropinirole); SKF 104557 Carbamyl Glucuronide; SKF 96990; SKF 96990 Glucuronide; Hydroxy Ropinirole; SKF 89124 Glucuronide; rosuvastatin; rosuvastatin-glucuronide; Salicin; Sb-611855 (Intermediate Of M3); Sb_Y (Intermediate Of M4); D-glucitol; SCH 488128; SCH 57871; SCH 57871 Glucuronide; D-serine; L-serine; Nw 1689 (N-Dealkylated Safinamide); Nw 1689 Acyl Glucuronide; Sulfathiazole; Sulfathiazole Glucuronide; simvastatin-acyl-glucuronide; 2-Sulfamoylacetylphenol; 2-Sulfamoylacetylphenol Glucuronide; simvastatin dihydroxy acid form; SN-38; SN38 glucuronide; sulfate; Spermidine; Sulfinpyrazone; Sulfinpyrazone Glucuronide; Sulfinpyrazone Sulfone; Sulfinpyrazone Sulfone Glucuronide; Sitagliptin; Sitagliptin M3 (Ether Glucuronide Conjugate Of A Hydroxylated Derivative); Sitagliptin M4 (N-Carbomyl Glucuronide Conjugate); Succinate; Sucrose; N-(2-Methyl-3-Chlorophenyl)-Anthranilic Acid; Troglitazone; Troglitazone Glucuronide; Thiamin; thiomethyl-sulphoxide-conjugate-acetaminophen; Tolfenamic Acid; Tolfenamic Acid 1A; Tolfenamic Acid 1B; Tolfenamic Acid 1X; Tolfenamic Acid 2; Tolfenamic Acid 2A; Tolfenamic Acid 3; Tolfenamic Acid 4; N-(2-Hydroxymethyl-3-Chlorophenyl)-Anthranilic Acid; N-(2-Hydroxymethyl-3-Chloro-4-Hydroxyphenyl)-Anthranilic Acid; N-(2-Formyl-3-Chlorophenyl) Anthranilic Acid; N-(2-Methyl-3- Chloro-4-Hydroxyphenyl)-Anthranilic Acid; Tolfenamic Acid M4A; N-(2-Methyl-3-Chloro-5-Hydroxyphenyl)-Anthranilic Acid; Tolfenamic Acid M5A; Tolfenamic Acid M5B; N-(2-Carboxy-3-Chlorophenyl)-Anthranilic Acid; N-(2-Methyl-3-Chloro-4-Metoxyphenyl)-Anthranilic Acid; Telmisartan; Telmisartan Glucuronide; thiomethyl-conjugate-acetaminophen; Tolcapone; Tolcapone N-Acetyl Amino Metabolite; Tolcapone N-Acetyl Amino Glucuronide; Tolcapone Amine Derivative; Tolcapone Amine Glucuronide; Tolcapone 3-Beta-D-Glucuronide; Tempol 1-O-Glucuronide And 4-O-Glucoside; Tempol 4-O-Glucoside; Tempol 4-O-Glucuronide; Tempol Hydroxylamine; Trehalose; L-tryptophan; thiomethyl-sulphoxide-acetaminophen-glucuronide.

Boundary reactions, extracellular space, both ways: L-tyrosine; uracil; L-valine; Zinc.

Genes: HMPREF9592_RS05060, HMPREF9592_RS00150, HMPREF9592_RS07515, WP_002524667.1, HMPREF9592_RS08665, HMPREF9592_RS04325, HMPREF9592_RS08615, HMPREF9592_RS01780, HMPREF9592_RS04310, HMPREF9592_RS07680, WP_002516468.1, WP_002517034.1, HMPREF9592_RS00080, HMPREF9592_RS10865, HMPREF9592_RS04850, HMPREF9592_RS08660, HMPREF9592_RS03895, WP_032500081.1, HMPREF9592_RS0111215, HMPREF9592_RS08610, WP_002524570.1, HMPREF9592_RS05360, HMPREF9592_RS09120, HMPREF9592_RS01375, HMPREF9592_RS01335, HMPREF9592_RS01325, HMPREF9592_RS00710, HMPREF9592_RS01060, HMPREF9592_RS01370, HMPREF9592_RS09105, HMPREF9592_RS01345, HMPREF9592_RS00275, HMPREF9592_RS10855, HMPREF9592_RS01445, HMPREF9592_RS09295, HMPREF9592_RS04725, HMPREF9592_RS01050, HMPREF9592_RS01350, HMPREF9592_RS01320, HMPREF9592_RS06895, HMPREF9592_RS10805, HMPREF9592_RS01455, HMPREF9592_RS01460, HMPREF9592_RS01195, HMPREF9592_RS01340, HMPREF9592_RS01565, HMPREF9592_RS01470, HMPREF9592_RS01360, HMPREF9592_RS01330, HMPREF9592_RS03340, HMPREF9592_RS01300, HMPREF9592_RS08670, HMPREF9592_RS0111375, WP_002517988.1, HMPREF9592_RS00935, HMPREF9592_RS00740, HMPREF9592_RS09115, HMPREF9592_RS01365, HMPREF9592_RS04965, HMPREF9592_RS07635, HMPREF9592_RS04720, HMPREF9592_RS01230, HMPREF9592_RS04980, HMPREF9592_RS01395, HMPREF9592_RS01200, HMPREF9592_RS01910, HMPREF9592_RS01280, HMPREF9592_RS03620, HMPREF9592_RS10860, HMPREF9592_RS04495, HMPREF9592_RS0111395, HMPREF9592_RS10870, HMPREF9592_RS01190, HMPREF9592_RS01065, HMPREF9592_RS00485, HMPREF9592_RS01400, HMPREF9592_RS01355, HMPREF9592_RS05680, HMPREF9592_RS01385, HMPREF9592_RS09100, HMPREF9592_RS00840, HMPREF9592_RS03595, HMPREF9592_RS09110, HMPREF9592_RS01145, HMPREF9592_RS01380, HMPREF9592_RS01235, HMPREF9592_RS01570, HMPREF9592_RS01045, HMPREF9592_RS04935, HMPREF9592_RS01310, HMPREF9592_RS07770, HMPREF9592_RS0111550, HMPREF9592_RS01450, HMPREF9592_RS07440, WP_002518698.1, HMPREF9592_RS01305, HMPREF9592_RS09280, HMPREF9592_RS01390, HMPREF9592_RS03335, HMPREF9592_RS01315, HMPREF9592_RS00900, HMPREF9592_RS00615, HMPREF9592_RS11985, HMPREF9592_RS01465, HMPREF9592_RS04260, WP_002520215.1, HMPREF9592_RS00845, HMPREF9592_RS00915, HMPREF9592_RS01210, HMPREF9592_RS01205, HMPREF9592_RS08905